Pathway: Nicotinate and nicotinamide metabolism - Salmonella enterica subsp. enterica serovar Gallinarum/pullorum RKS5078
KEGG pathway sel00760
Organism: Salmonella enterica subsp. enterica serovar Gallinarum/pullorum RKS5078 (Prokaryotes > Bacteria > Enterobacteria > Salmonella)
Genes are placed on KEGG's reference pathway by orthology. The organism may not use every step.
Class: Metabolism > Metabolism of cofactors and vitamins

## NAD biosynthesis, aspartate => quinolinate => NAD (module M00115, complete in this genome)
1. L-Aspartate => Iminoaspartate. L-Aspartate + Oxygen <=> Iminoaspartate + Hydrogen peroxide (R00481, EC 1.4.3.16). Catalysed by L-aspartate oxidase: nadB (SPUL_0285).
2. Iminoaspartate => Quinolinate. Quinolinate + 2 H2O + Orthophosphate <=> Iminoaspartate + Glycerone phosphate (R04292, EC 2.5.1.72). Catalysed by quinolinate synthase: nadA (SPUL_2220).
3. Quinolinate => Nicotinate D-ribonucleotide. Nicotinate D-ribonucleotide + Diphosphate + CO2 <=> Quinolinate + 5-Phospho-alpha-D-ribose 1-diphosphate (R03348, EC 2.4.2.19). Catalysed by nicotinate-nucleotide pyrophosphorylase (carboxylating): nadC (SPUL_0155).
4. Nicotinate D-ribonucleotide <=> Deamino-NAD+. ATP + Nicotinate D-ribonucleotide <=> Diphosphate + Deamino-NAD+ (R03005, EC 2.7.7.1, 2.7.7.18). Catalysed by nicotinate-nucleotide adenylyltransferase: SPUL_2315; HTH-type transcriptional regulator, transcriptional repressor of NAD biosynthesis genes: nadR (SPUL_4568).
5. Deamino-NAD+ => NAD+. ATP + Deamino-NAD+ + Ammonia <=> AMP + Diphosphate + NAD+ (R00189, EC 6.3.1.5). Catalysed by NAD+ synthase: nadE (SPUL_1126).

## Further reactions
* Succinate semialdehyde => Succinate. Succinate semialdehyde + NAD+ + H2O <=> Succinate + NADH + H+ (R00713, EC 1.2.1.16, 1.2.1.24). Catalysed by succinate-semialdehyde dehydrogenase / glutarate-semialdehyde dehydrogenase: gabD (SPUL_2785); succinate-semialdehyde dehydrogenase: yneI (SPUL_1342).
* Succinate semialdehyde => Succinate. Succinate semialdehyde + NADP+ + H2O <=> Succinate + NADPH + H+ (R00714, EC 1.2.1.16, 1.2.1.79). Catalysed by succinate-semialdehyde dehydrogenase / glutarate-semialdehyde dehydrogenase: gabD; succinate-semialdehyde dehydrogenase: yneI.
* Nicotinate D-ribonucleotide <=> Nicotinate. Nicotinate D-ribonucleotide + Diphosphate + ADP + Orthophosphate <=> Nicotinate + 5-Phospho-alpha-D-ribose 1-diphosphate + ATP + H2O + H+ (R01724, EC 6.3.4.21). Catalysed by nicotinate phosphoribosyltransferase: pncB (SPUL_1999).
* Nicotinate D-ribonucleotide => Nicotinate D-ribonucleoside. Nicotinate D-ribonucleotide + H2O <=> Nicotinate D-ribonucleoside + Orthophosphate (R03346, EC 3.1.3.5). Catalysed by 5'-nucleotidase: nagD (SPUL_2284); 5'/3'-nucleotidase: surE (SPUL_2926); 5'-nucleotidase / UDP-sugar diphosphatase: ushA (SPUL_2466).
* Nicotinate D-ribonucleoside <=> Nicotinate. Nicotinate D-ribonucleoside + Orthophosphate <=> Nicotinate + alpha-D-Ribose 1-phosphate + H+ (R02295, EC 2.4.2.1). Catalysed by purine-nucleoside phosphorylase: xapA (SPUL_0460); purine-nucleoside phosphorylase: deoD (SPUL_4561).
* Deamino-NAD+ => Nicotinate D-ribonucleotide. Deamino-NAD+ + H2O <=> AMP + Nicotinate D-ribonucleotide (R03004, EC 3.6.1.9). Catalysed by nucleoside triphosphate diphosphatase: SPUL_2956.
* Nicotinamide => Nicotinate. Nicotinamide + H2O <=> Nicotinate + Ammonia (R01268, EC 3.5.1.19). Catalysed by nicotinamidase/pyrazinamidase: pncA (SPUL_1107).
* NAD+ => Nicotinamide D-ribonucleotide. NAD+ + H2O <=> AMP + Nicotinamide D-ribonucleotide (R00103, EC 3.6.1.9). Catalysed by nucleoside triphosphate diphosphatase: SPUL_2956.
* Nicotinamide D-ribonucleotide <=> NAD+. ATP + Nicotinamide D-ribonucleotide <=> Diphosphate + NAD+ (R00137, EC 2.7.7.1, 2.7.7.18). Catalysed by nicotinate-nucleotide adenylyltransferase: SPUL_2315; HTH-type transcriptional regulator, transcriptional repressor of NAD biosynthesis genes: nadR.
* NAD+ => NADP+. ATP + NAD+ <=> ADP + NADP+ (R00104, EC 2.7.1.23). Catalysed by NAD+ kinase: SPUL_2748.
* NAD+ <=> NADP+. NADPH + NAD+ <=> NADP+ + NADH (R00112, EC 1.6.1.1). Catalysed by NAD(P) transhydrogenase: udhA (SPUL_3532).
* NAD+ => Nicotinamide. NAD+ + Histone N6-acetyl-L-lysine + H2O <=> Nicotinamide + Histone-L-lysine + O-Acetyl-ADP-ribose + H+ (R10633, EC 2.3.1.286). Catalysed by NAD-dependent protein deacetylase/lipoamidase: SPUL_1023.
* NAD+ => Nicotinamide. NAD+ + Protein N6-acetyl-L-lysine + H2O <=> Nicotinamide + Protein lysine + O-Acetyl-ADP-ribose + H+ (R10634, EC 2.3.1.286). Catalysed by NAD-dependent protein deacetylase/lipoamidase: SPUL_1023.
* NAD+ <=> NADP+. NADPH + NAD+ + H+ <=> NADP+ + NADH + H+ (R13176, EC 7.1.1.1). Catalysed by proton-translocating NAD(P)+ transhydrogenase subunit alpha: pntA (SPUL_1293); proton-translocating NAD(P)+ transhydrogenase subunit beta: pntB (SPUL_1294).
* Nicotinamide D-ribonucleotide => Nicotinate D-ribonucleotide. Nicotinamide D-ribonucleotide + H2O <=> Nicotinate D-ribonucleotide + Ammonia (R02322, EC 3.5.1.42). Catalysed by nicotinamide-nucleotide amidase: SPUL_2824.
* Nicotinamide D-ribonucleotide => Nicotinamide-beta-riboside. Nicotinamide D-ribonucleotide + H2O <=> Nicotinamide-beta-riboside + Orthophosphate (R02323, EC 3.1.3.5). Catalysed by 5'-nucleotidase: nagD; 5'/3'-nucleotidase: surE; 5'-nucleotidase / UDP-sugar diphosphatase: ushA.
* Nicotinamide-beta-riboside <=> Nicotinamide. Nicotinamide-beta-riboside + Orthophosphate <=> Nicotinamide + alpha-D-Ribose 1-phosphate (R02294, EC 2.4.2.1). Catalysed by purine-nucleoside phosphorylase: xapA; purine-nucleoside phosphorylase: deoD.
* Nicotinamide-beta-riboside => Nicotinamide D-ribonucleotide. ATP + Nicotinamide-beta-riboside <=> ADP + Nicotinamide D-ribonucleotide (R02324, EC 2.7.1.22). Catalysed by HTH-type transcriptional regulator, transcriptional repressor of NAD biosynthesis genes: nadR.

## Compounds on the reference map, across all species
NAD+; NADP+; Pyruvate; Succinate; L-Aspartate; Glycerone phosphate; Fumarate; Nicotinamide; Propanoate; Succinate semialdehyde; Nicotinate; 4-Aminobutanoate; Nicotinamide D-ribonucleotide; Nicotine; Deamino-NAD+; 2,3-Dimethylmaleate; 6-Hydroxynicotinate; (S)-6-Hydroxynicotine; 2,5-Dihydroxypyridine; Nicotinate D-ribonucleotide; 6-Hydroxypseudooxynicotine; Maleic acid; Maleamate; Methylitaconate; 1-Methylnicotinamide; 2-Methyleneglutarate; (R)-6-Hydroxynicotine; 2,6-Dihydroxypyridine; Nicotinamide-beta-riboside; 2,3,6-Trihydroxypyridine; (2R,3S)-2,3-Dimethylmalate; Quinolinate; 6-Oxo-1,4,5,6-tetrahydronicotinate; Nicotinurate; Iminoaspartate; Nicotinate D-ribonucleoside; N1-Methyl-2-pyridone-5-carboxamide; N1-Methyl-4-pyridone-5-carboxamide; 1-Methylpyrrolinium; 2,6-Dihydroxynicotinate; 2,6-Dihydroxypseudooxynicotine; 4-Methylaminobutyrate; 2,6-Dihydroxy-N-methylmyosmine; Blue pigment; 2-Formylglutarate; (R)-Nicotine; (S)-2-(Hydroxymethyl)glutarate; N-Formylmaleamic acid; 4-Oxo-1-(3-pyridyl)-1-butanone; 3-Succinoylpyridine; 6-Hydroxy-3-succinoylpyridine; Pseudooxynicotine; 3,3'-Bipyridine-2,2',5,5',6,6'-hexol; 5-(N-Methyl-4,5-dihydro-1H-pyrrol-2-yl)pyridin-2-ol; N-Methylmyosmine

## Modules complete in this genome
* NAD biosynthesis, aspartate => quinolinate => NAD (M00115)

## Related pathways
* Citrate cycle (TCA cycle); Alanine, aspartate and glutamate metabolism; Tryptophan metabolism; Pyruvate metabolism; C5-Branched dibasic acid metabolism
